One subsystem of NT5014 (franciscozorrilla/melanie_screen_GEMs), a genome-scale metabolic model of an organism or community that the file does not name: 40 reactions and 6 genes.
The model file names no subsystems; reactions are grouped by the subsystem or pathway that their identifiers have in BiGG, VMH, KEGG or MetaCyc, so a group may be only a fragment of its pathway.

- 1,4-alpha-D-glucan [extracellular space] => 1,4-alpha-D-glucan [periplasm]. 1,4-alpha-D-glucan transport via diffusion (extracellular to periplasm) irreversible (EC 2.4.1.161), no gene assigned.
- 2-Oxobutanoate [extracellular space] <=> 2-Oxobutanoate [periplasm]. 2-oxobutanoate transport via diffusion (extracellular to periplasm), no gene assigned.
- 3,4-Dihydroxybenzoate [extracellular space] <=> 3,4-Dihydroxybenzoate [periplasm]. 3,4DHBZt2, no gene assigned.
- 3-Methylbutanoic acid [extracellular space] <=> 3-Methylbutanoic acid [periplasm]. 3-methylbutanoic acid transport via diffusion (extracellular to periplasm), no gene assigned.
- 4-Hydroxybenzoate [extracellular space] <=> 4-Hydroxybenzoate [periplasm]. 4-Hydroxybenzoate transport (extracellular), no gene assigned.
- Adenosine [extracellular space] <=> Adenosine [periplasm]. Adenosine transport via diffusion (extracellular to periplasm), no gene assigned.
- Arsenate [extracellular space] <=> Arsenate [periplasm]. Arsenate transporter (extracellular to periplasm), no gene assigned.
- Chloramphenicol [periplasm] + H+ [periplasm] => H+ [cytosol] + Chloramphenicol [extracellular space]. Chloramphenicol transport via TolC system, encoded by NZ_DS499577_1_696 or NZ_DS499577_1_697 or (NZ_DS499577_1_696 and NZ_DS499577_1_697).
- Chromate [extracellular space] <=> Chromate [periplasm]. Cromate transport via diffusion (extracellular to periplasm), no gene assigned.
- Deoxyadenosine [extracellular space] <=> Deoxyadenosine [periplasm]. Deoxyadenosine transport via diffusion (extracellular to periplasm), no gene assigned.
- Deoxycytidine [extracellular space] <=> Deoxycytidine [periplasm]. Deoxycytidine transport via diffusion (extracellular to periplasm), no gene assigned.
- Dodecanoate (n-C12:0) [extracellular space] => Dodecanoate (n-C12:0) [periplasm]. Fatty acid (dodecanoate) transport via facilitated irreversible diffusion (extracellular to periplasm), encoded by NZ_DS499581_1_60.
- Doxorubicin [periplasm] + H+ [periplasm] => H+ [cytosol] + Doxorubicin [extracellular space]. Doxorubicin transport via TolC system, encoded by NZ_DS499577_1_696 or NZ_DS499577_1_697 or (NZ_DS499577_1_696 and NZ_DS499577_1_697).
- Deoxyuridine [extracellular space] <=> Deoxyuridine [periplasm]. Deoxyuridine transport via diffusion (extracellular to periplasm), no gene assigned.
- Fe(III)dicitrate [extracellular space] + H+ [periplasm] => H+ [cytosol] + Fe(III)dicitrate [periplasm]. Ferric-dicitrate transport via ton system (extracellular), encoded by NZ_DS499577_1_515 or (NZ_DS499577_1_361 and NZ_DS499577_1_515).
- Fe(III)hydroxamate [extracellular space] + H+ [periplasm] => H+ [cytosol] + Fe(III)hydroxamate [periplasm]. Fe(III)hydroxamine transport via ton system (extracellular), encoded by NZ_DS499577_1_515 or (NZ_DS499577_1_179 and NZ_DS499577_1_515).
- Fe-enterobactin [extracellular space] + H+ [periplasm] => H+ [cytosol] + Fe-enterobactin [periplasm]. Fe-enterobactin transport via ton system (extracellular), encoded by NZ_DS499577_1_515.
- Fusidic acid [periplasm] + H+ [periplasm] => H+ [cytosol] + Fusidic acid [extracellular space]. Fusidic acid transport via TolC system, encoded by NZ_DS499577_1_696 or NZ_DS499577_1_697 or (NZ_DS499577_1_696 and NZ_DS499577_1_697).
- Hexadecanoate (n-C16:0) [extracellular space] => Hexadecanoate (n-C16:0) [periplasm]. Hexadecanoate transport via facilitated irreversible diffusion (extracellular to periplasm), encoded by NZ_DS499581_1_60.
- Hexadecenoate (n-C16:1) [extracellular space] => Hexadecenoate (n-C16:1) [periplasm]. Hexadecenoate transport via facilitated irreversible diffusion (extracellular to periplasm), encoded by NZ_DS499581_1_60.
- 4-Hydroxyphenylacetate [extracellular space] <=> 4-Hydroxyphenylacetate [periplasm]. 4-hydroxyphenylacetate transport via diffusion (extracellular to periplasm), no gene assigned.
- Isobutyrate [extracellular space] <=> Isobutyrate [periplasm]. Isobutyrate transport via diffusion (extracellular to periplasm), no gene assigned.
- Inosine [extracellular space] <=> Inosine [periplasm]. Inosine transport via diffusion (extracellular to periplasm), no gene assigned.
- Maltohexaose [extracellular space] => Maltohexaose [periplasm]. Maltohexaose transport via diffusion (extracellular to periplasm) irreversible, no gene assigned.
- Maltose [extracellular space] => Maltose [periplasm]. MaltoseMaltotriose transport via diffusion (extracellular to periplasm) irreversible, no gene assigned.
- Maltotetraose [extracellular space] => Maltotetraose [periplasm]. MaltotetraoseMaltotriose transport via diffusion (extracellular to periplasm) irreversible, no gene assigned.
- H+ [periplasm] + Minocycline [periplasm] => H+ [cytosol] + Minocycline [extracellular space]. Minocycline transport via TolC system, encoded by NZ_DS499577_1_696 or NZ_DS499577_1_697 or (NZ_DS499577_1_696 and NZ_DS499577_1_697).
- Octadecanoate (n-C18:0) [extracellular space] => Octadecanoate (n-C18:0) [periplasm]. Octadecanoate transport via facilitated irreversible diffusion (extracellular to periplasm), encoded by NZ_DS499581_1_60.
- Octadecenoate (n-C18:1) [extracellular space] => Octadecenoate (n-C18:1) [periplasm]. Octadecenoate (n-C18:1) transport via facilitated irreversible diffusion (extracellular to periplasm), encoded by NZ_DS499581_1_60.
- Protoheme [periplasm] => Protoheme [extracellular space]. Protoheme transport irreversible out via diffusion (periplasm to extracellular), no gene assigned.
- H+ [periplasm] + Salmochelin-S4-Fe-III [extracellular space] => H+ [cytosol] + Salmochelin-S4-Fe-III [periplasm]. Salmochelin S4 Fe III transport via ton system extracellular, encoded by NZ_DS499577_1_515 or (NZ_DS499577_1_361 and NZ_DS499577_1_515).
- Toluene [extracellular space] <=> Toluene [periplasm]. Toluene  outer membrane porin transport, no gene assigned.
- Tetradecanoate (n-C14:0) [extracellular space] => Tetradecanoate (n-C14:0) [periplasm]. Tetradecanoate transport via facilitated irreversible diffusion (extracellular to periplasm), encoded by NZ_DS499581_1_60.
- Tetradecenoate (n-C14:1) [extracellular space] => Tetradecenoate (n-C14:1) [periplasm]. Tetradecenoate transport via facilitated irreversible diffusion (extracellular to periplasm), encoded by NZ_DS499581_1_60.
- H+ [periplasm] + Tetracycline [periplasm] => H+ [cytosol] + Tetracycline [extracellular space]. Tetracycline transport via TolC system, encoded by NZ_DS499577_1_696 or NZ_DS499577_1_697 or (NZ_DS499577_1_696 and NZ_DS499577_1_697).
- Uridine [extracellular space] <=> Uridine [periplasm]. Uridine transport via diffusion (extracellular to periplasm), no gene assigned.
- Novobiocin [extracellular space] <=> Novobiocin [periplasm]. Novobiocin transport via diffusion (extracellular to periplasm), spontaneous (no gene).
- H+ [periplasm] + Novobiocin [periplasm] => H+ [cytosol] + Novobiocin [extracellular space]. Novobiocin transport via TolC system, encoded by NZ_DS499577_1_696 or NZ_DS499577_1_697 or (NZ_DS499577_1_696 and NZ_DS499577_1_697).
- Rifampin [extracellular space] <=> Rifampin [periplasm]. Rifampin transport via diffusion (extracellular to periplasm), spontaneous (no gene).
- H+ [periplasm] + Rifampin [periplasm] => H+ [cytosol] + Rifampin [extracellular space]. Rifampin transport via TolC system, encoded by NZ_DS499577_1_696 or NZ_DS499577_1_697 or (NZ_DS499577_1_696 and NZ_DS499577_1_697).

Genes: NZ_DS499577_1_696, NZ_DS499577_1_697, NZ_DS499581_1_60, NZ_DS499577_1_515, NZ_DS499577_1_361, NZ_DS499577_1_179

Subsystem: Transport, Outer Membrane